Inositol phosphate metabolism in Escherichia coli DEC3A
Subsystem of AGORA2 Escherichia coli DEC3A, a genome-scale metabolic model of Escherichia coli DEC3A, version 2.01. It holds 11 reactions and 10 genes.

1. 1-Phosphatidyl-1D-Myo-Inositol-3, 4-Bisphosphate 4-Phosphohydrolase, EC 3.1.3.66
   Water + 1-phosphatidyl-1D-myo-inositol 3,4-bisphosphate(5-) -> 1-phosphatidyl-1D-myo-inositol 3-phosphate(3-) + hydrogenphosphate  (cytosol)
   Genes: BD49_RS01810

2. Inositol-1, 4, 5-Trisphosphate 3-Kinase
   ATP + 1D-myo-inositol 1,4,5-trisphosphate(6-) -> ADP + proton + 1D-myo-inositol 1,3,4,5-tetrakisphosphate(8-)  (cytosol)
   Genes: WP_000570541.1 or BD49_RS19960

3. Inositol-1, 3, 4, 5-Trisphosphate 5-Phosphatase
   Water + 1D-myo-inositol 1,3,4,5-tetrakisphosphate(8-) -> 1D-myo-inositol 1,3,4-trisphosphate(6-) + hydrogenphosphate  (cytosol)
   Genes: WP_000589487.1

4. Inositol-1, 4, 5-Trisphosphate 5-Phosphatase
   Water + 1D-myo-inositol 1,4,5-trisphosphate(6-) -> (1R,2R,3R,4R,5R,6S)-2,3,5,6-tetrahydroxy-4-(phosphonatooxy)cyclohexyl phosphate + hydrogenphosphate  (cytosol)
   Genes: WP_000589487.1

5. Myo-Inositol 1-Phosphatase, EC 3.1.3.25
   Water + 1D-myo-inositol 1-phosphate(2-) -> myo-inositol + hydrogenphosphate  (cytosol)
   Genes: BD49_RS09735

6. Inositol-3, 4-Bisphosphate 4-Phosphatase, EC 3.1.3.66
   Water + 1D-myo-Inositol 3,4-bisphosphate -> 1D-myo-inositol 3-phosphate(2-) + hydrogenphosphate  (cytosol)
   Genes: BD49_RS01810

7. Myo-Inositol 3-Phosphatase, EC 3.1.3.25
   Water + 1D-myo-inositol 3-phosphate(2-) -> myo-inositol + hydrogenphosphate  (cytosol)
   Genes: BD49_RS09735

8. Myo-Inositol 4-Phosphatase, EC 3.1.3.25
   Water + 1D-myo-inositol 4-phosphate(2-) -> myo-inositol + hydrogenphosphate  (cytosol)
   Genes: BD49_RS09735

9. myo-Inositol-hexakisphosphate 6-phosphohydrolase
   Water + myo-inositol hexakisphosphate(12-) <-> myo-inositol 1,3,4,5,6-pentakisphosphate(10-) + hydrogenphosphate  (cytosol)
   Genes: WP_001132955.1 or BD49_RS01055

10. Phosphatidylinositol-3,4,5-trisphosphate 3-phosphohydrolase
   Water + 1-phosphatidyl-1D-myo-inositol 3,4,5-trisphosphate(7-) <-> phosphatidylinositol 4,5-bisphosphate + hydrogenphosphate  (cytosol)
   Genes: WP_000491488.1

11. ATP:1-phosphatidyl-1D-myo-inositol-4-phosphate 5-phosphotransferase
   ATP + 1-phosphatidyl-1D-myo-inositol 4-phosphate(3-) <-> ADP + proton + phosphatidylinositol 4,5-bisphosphate  (cytosol)
   Genes: WP_000818618.1 or WP_000193393.1

Genes: BD49_RS01810, WP_000589487.1, WP_000570541.1, BD49_RS19960, BD49_RS09735, WP_001132955.1, BD49_RS01055, WP_000491488.1, WP_000818618.1, WP_000193393.1